A KEGG organism pathway
Organism: Secundilactobacillus paracollinoides (Prokaryotes > Bacteria > Bacilli > Secundilactobacillus)
The steps and any description are KEGG's general ones. This genome's genes are matched to them by orthology.

## Reaction sequence 1
1) Acetyl-[acyl-carrier protein] + Malonyl-[acyl-carrier protein] => Acetoacetyl-[acp]. Acetyl-[acyl-carrier protein] + Malonyl-[acyl-carrier protein] <=> Acetoacetyl-[acp] + CO2 + Acyl-carrier protein (R04355, EC 2.3.1.179). Catalysed by 3-oxoacyl-[acyl-carrier-protein] synthase II: AYR62_06875.
2) Acetoacetyl-[acp] => (3R)-3-Hydroxybutanoyl-[acyl-carrier protein]. (3R)-3-Hydroxybutanoyl-[acyl-carrier protein] + NADP+ <=> Acetoacetyl-[acp] + NADPH + H+ (R04533, EC 1.1.1.100). Catalysed by 3-oxoacyl-[acyl-carrier protein] reductase: AYR62_06880, AYR62_11670.
3) (3R)-3-Hydroxybutanoyl-[acyl-carrier protein] => But-2-enoyl-[acyl-carrier protein]. (3R)-3-Hydroxybutanoyl-[acyl-carrier protein] <=> But-2-enoyl-[acyl-carrier protein] + H2O (R04428, EC 4.2.1.59). Catalysed by 3-hydroxyacyl-[acyl-carrier-protein] dehydratase: AYR62_06865, AYR62_06910.
4) But-2-enoyl-[acyl-carrier protein] => Butyryl-[acp]. Butyryl-[acp] + NAD+ <=> But-2-enoyl-[acyl-carrier protein] + NADH + H+ (R04429, EC 1.3.1.9). Catalysed by enoyl-[acyl-carrier protein] reductase I: AYR62_02035; enoyl-[acyl-carrier protein] reductase II: AYR62_06890. Alternatively: Butyryl-[acp] + NADP+ <=> But-2-enoyl-[acyl-carrier protein] + NADPH + H+ (R04430, EC 1.3.1.10). Catalysed by enoyl-[acyl-carrier protein] reductase I: AYR62_02035.
5) Butyryl-[acp] + Malonyl-[acyl-carrier protein] => 3-Oxohexanoyl-[acp]. Butyryl-[acp] + Malonyl-[acyl-carrier protein] <=> 3-Oxohexanoyl-[acp] + CO2 + Acyl-carrier protein (R04952, EC 2.3.1.179). Catalysed by 3-oxoacyl-[acyl-carrier-protein] synthase II: AYR62_06875.
6) 3-Oxohexanoyl-[acp] => (3R)-3-Hydroxyhexanoyl-[acyl-carrier protein]. (3R)-3-Hydroxyhexanoyl-[acyl-carrier protein] + NADP+ <=> 3-Oxohexanoyl-[acp] + NADPH + H+ (R04953, EC 1.1.1.100). Catalysed by 3-oxoacyl-[acyl-carrier protein] reductase: AYR62_06880, AYR62_11670.
7) (3R)-3-Hydroxyhexanoyl-[acyl-carrier protein] => trans-Hex-2-enoyl-[acp]. (3R)-3-Hydroxyhexanoyl-[acyl-carrier protein] <=> trans-Hex-2-enoyl-[acp] + H2O (R04954, EC 4.2.1.59). Catalysed by 3-hydroxyacyl-[acyl-carrier-protein] dehydratase: AYR62_06865, AYR62_06910.
8) trans-Hex-2-enoyl-[acp] => Hexanoyl-[acp]. Hexanoyl-[acp] + NAD+ <=> trans-Hex-2-enoyl-[acp] + NADH + H+ (R04955, EC 1.3.1.9). Catalysed by enoyl-[acyl-carrier protein] reductase I: AYR62_02035; enoyl-[acyl-carrier protein] reductase II: AYR62_06890. Alternatively: Hexanoyl-[acp] + NADP+ <=> trans-Hex-2-enoyl-[acp] + NADPH + H+ (R04956, EC 1.3.1.10). Catalysed by enoyl-[acyl-carrier protein] reductase I: AYR62_02035.
9) Hexanoyl-[acp] + Malonyl-[acyl-carrier protein] => 3-Oxooctanoyl-[acp]. Hexanoyl-[acp] + Malonyl-[acyl-carrier protein] <=> 3-Oxooctanoyl-[acp] + CO2 + Acyl-carrier protein (R04957, EC 2.3.1.179). Catalysed by 3-oxoacyl-[acyl-carrier-protein] synthase II: AYR62_06875.
10) 3-Oxooctanoyl-[acp] => (3R)-3-Hydroxyoctanoyl-[acyl-carrier protein]. (3R)-3-Hydroxyoctanoyl-[acyl-carrier protein] + NADP+ <=> 3-Oxooctanoyl-[acp] + NADPH + H+ (R04536, EC 1.1.1.100). Catalysed by 3-oxoacyl-[acyl-carrier protein] reductase: AYR62_06880, AYR62_11670.
11) (3R)-3-Hydroxyoctanoyl-[acyl-carrier protein] => trans-Oct-2-enoyl-[acp]. (3R)-3-Hydroxyoctanoyl-[acyl-carrier protein] <=> trans-Oct-2-enoyl-[acp] + H2O (R04537, EC 4.2.1.59). Catalysed by 3-hydroxyacyl-[acyl-carrier-protein] dehydratase: AYR62_06865, AYR62_06910.
12) trans-Oct-2-enoyl-[acp] => Octanoyl-[acp]. Octanoyl-[acp] + NAD+ <=> trans-Oct-2-enoyl-[acp] + NADH + H+ (R04958, EC 1.3.1.9). Catalysed by enoyl-[acyl-carrier protein] reductase I: AYR62_02035; enoyl-[acyl-carrier protein] reductase II: AYR62_06890. Alternatively: Octanoyl-[acp] + NADP+ <=> trans-Oct-2-enoyl-[acp] + NADPH + H+ (R04959, EC 1.3.1.10). Catalysed by enoyl-[acyl-carrier protein] reductase I: AYR62_02035.
13) Octanoyl-[acp] + Malonyl-[acyl-carrier protein] => 3-Oxodecanoyl-[acp]. Octanoyl-[acp] + Malonyl-[acyl-carrier protein] <=> 3-Oxodecanoyl-[acp] + CO2 + Acyl-carrier protein (R04960, EC 2.3.1.179). Catalysed by 3-oxoacyl-[acyl-carrier-protein] synthase II: AYR62_06875.
14) 3-Oxodecanoyl-[acp] => (3R)-3-Hydroxydecanoyl-[acyl-carrier protein]. (3R)-3-Hydroxydecanoyl-[acyl-carrier protein] + NADP+ <=> 3-Oxodecanoyl-[acp] + NADPH (R04534, EC 1.1.1.100). Catalysed by 3-oxoacyl-[acyl-carrier protein] reductase: AYR62_06880, AYR62_11670.
15) (3R)-3-Hydroxydecanoyl-[acyl-carrier protein] => trans-Dec-2-enoyl-[acp]. (3R)-3-Hydroxydecanoyl-[acyl-carrier protein] <=> trans-Dec-2-enoyl-[acp] + H2O (R04535, EC 4.2.1.59). Catalysed by 3-hydroxyacyl-[acyl-carrier-protein] dehydratase: AYR62_06865, AYR62_06910.
16) trans-Dec-2-enoyl-[acp] => Decanoyl-[acp]. Decanoyl-[acp] + NAD+ <=> trans-Dec-2-enoyl-[acp] + NADH + H+ (R04961, EC 1.3.1.9). Catalysed by enoyl-[acyl-carrier protein] reductase I: AYR62_02035; enoyl-[acyl-carrier protein] reductase II: AYR62_06890. Alternatively: Decanoyl-[acp] + NADP+ <=> trans-Dec-2-enoyl-[acp] + NADPH + H+ (R04962, EC 1.3.1.10). Catalysed by enoyl-[acyl-carrier protein] reductase I: AYR62_02035.
17) Decanoyl-[acp] + Malonyl-[acyl-carrier protein] => 3-Oxododecanoyl-[acp]. Decanoyl-[acp] + Malonyl-[acyl-carrier protein] <=> 3-Oxododecanoyl-[acp] + CO2 + Acyl-carrier protein (R04963, EC 2.3.1.179). Catalysed by 3-oxoacyl-[acyl-carrier-protein] synthase II: AYR62_06875.
18) 3-Oxododecanoyl-[acp] => (3R)-3-Hydroxydodecanoyl-[acyl-carrier protein]. (3R)-3-Hydroxydodecanoyl-[acyl-carrier protein] + NADP+ <=> 3-Oxododecanoyl-[acp] + NADPH + H+ (R04964, EC 1.1.1.100). Catalysed by 3-oxoacyl-[acyl-carrier protein] reductase: AYR62_06880, AYR62_11670.
19) (3R)-3-Hydroxydodecanoyl-[acyl-carrier protein] => trans-Dodec-2-enoyl-[acp]. (3R)-3-Hydroxydodecanoyl-[acyl-carrier protein] <=> trans-Dodec-2-enoyl-[acp] + H2O (R04965, EC 4.2.1.59). Catalysed by 3-hydroxyacyl-[acyl-carrier-protein] dehydratase: AYR62_06865, AYR62_06910.
20) trans-Dodec-2-enoyl-[acp] => Dodecanoyl-[acyl-carrier protein]. Dodecanoyl-[acyl-carrier protein] + NAD+ <=> trans-Dodec-2-enoyl-[acp] + NADH + H+ (R04724, EC 1.3.1.9). Catalysed by enoyl-[acyl-carrier protein] reductase I: AYR62_02035; enoyl-[acyl-carrier protein] reductase II: AYR62_06890. Alternatively: Dodecanoyl-[acyl-carrier protein] + NADP+ <=> trans-Dodec-2-enoyl-[acp] + NADPH + H+ (R04725, EC 1.3.1.10). Catalysed by enoyl-[acyl-carrier protein] reductase I: AYR62_02035.
21) Dodecanoyl-[acyl-carrier protein] + Malonyl-[acyl-carrier protein] => 3-Oxotetradecanoyl-[acp]. Dodecanoyl-[acyl-carrier protein] + Malonyl-[acyl-carrier protein] <=> 3-Oxotetradecanoyl-[acp] + CO2 + Acyl-carrier protein (R04726, EC 2.3.1.179). Catalysed by 3-oxoacyl-[acyl-carrier-protein] synthase II: AYR62_06875.
22) 3-Oxotetradecanoyl-[acp] => (3R)-3-Hydroxytetradecanoyl-[acyl-carrier protein]. (3R)-3-Hydroxytetradecanoyl-[acyl-carrier protein] + NADP+ <=> 3-Oxotetradecanoyl-[acp] + NADPH + H+ (R04566, EC 1.1.1.100). Catalysed by 3-oxoacyl-[acyl-carrier protein] reductase: AYR62_06880, AYR62_11670.
23) (3R)-3-Hydroxytetradecanoyl-[acyl-carrier protein] => trans-Tetradec-2-enoyl-[acp]. (3R)-3-Hydroxytetradecanoyl-[acyl-carrier protein] <=> trans-Tetradec-2-enoyl-[acp] + H2O (R04568, EC 4.2.1.59). Catalysed by 3-hydroxyacyl-[acyl-carrier-protein] dehydratase: AYR62_06865, AYR62_06910.
24) trans-Tetradec-2-enoyl-[acp] => Tetradecanoyl-[acp]. Tetradecanoyl-[acp] + NAD+ <=> trans-Tetradec-2-enoyl-[acp] + NADH + H+ (R04966, EC 1.3.1.9). Catalysed by enoyl-[acyl-carrier protein] reductase I: AYR62_02035; enoyl-[acyl-carrier protein] reductase II: AYR62_06890. Alternatively: Tetradecanoyl-[acp] + NADP+ <=> trans-Tetradec-2-enoyl-[acp] + NADPH + H+ (R04967, EC 1.3.1.10). Catalysed by enoyl-[acyl-carrier protein] reductase I: AYR62_02035.
25) Tetradecanoyl-[acp] + Malonyl-[acyl-carrier protein] => 3-Oxohexadecanoyl-[acp]. Tetradecanoyl-[acp] + Malonyl-[acyl-carrier protein] <=> 3-Oxohexadecanoyl-[acp] + CO2 + Acyl-carrier protein (R04968, EC 2.3.1.179). Catalysed by 3-oxoacyl-[acyl-carrier-protein] synthase II: AYR62_06875.
26) 3-Oxohexadecanoyl-[acp] => (3R)-3-Hydroxypalmitoyl-[acyl-carrier protein]. (3R)-3-Hydroxypalmitoyl-[acyl-carrier protein] + NADP+ <=> 3-Oxohexadecanoyl-[acp] + NADPH + H+ (R04543, EC 1.1.1.100). Catalysed by 3-oxoacyl-[acyl-carrier protein] reductase: AYR62_06880, AYR62_11670.
27) (3R)-3-Hydroxypalmitoyl-[acyl-carrier protein] => trans-Hexadec-2-enoyl-[acp]. (3R)-3-Hydroxypalmitoyl-[acyl-carrier protein] <=> trans-Hexadec-2-enoyl-[acp] + H2O (R04544, EC 4.2.1.59). Catalysed by 3-hydroxyacyl-[acyl-carrier-protein] dehydratase: AYR62_06865, AYR62_06910.
28) trans-Hexadec-2-enoyl-[acp] => Hexadecanoyl-[acp]. Hexadecanoyl-[acp] + NAD+ <=> trans-Hexadec-2-enoyl-[acp] + NADH + H+ (R04969, EC 1.3.1.9). Catalysed by enoyl-[acyl-carrier protein] reductase I: AYR62_02035; enoyl-[acyl-carrier protein] reductase II: AYR62_06890. Alternatively: Hexadecanoyl-[acp] + NADP+ <=> trans-Hexadec-2-enoyl-[acp] + NADPH + H+ (R04970, EC 1.3.1.10). Catalysed by enoyl-[acyl-carrier protein] reductase I: AYR62_02035.

## Reaction sequence 2 (genes listed for only part of it)
1) Acetyl-CoA => Malonyl-CoA. ATP + Acetyl-CoA + HCO3- <=> ADP + Orthophosphate + Malonyl-CoA (R00742, EC 6.4.1.2). Catalysed by acetyl-CoA carboxylase, biotin carboxylase subunit: AYR62_06860; acetyl-CoA carboxylase carboxyl transferase subunit alpha: AYR62_06850; acetyl-CoA carboxylase carboxyl transferase subunit beta: AYR62_06855; acetyl-CoA carboxylase biotin carboxyl carrier protein: AYR62_06870.
2) Malonyl-CoA => Malonyl-[acyl-carrier protein]. Malonyl-CoA + Acyl-carrier protein <=> CoA + Malonyl-[acyl-carrier protein] (R01626, EC 2.3.1.39). Catalysed by [acyl-carrier-protein] S-malonyltransferase: AYR62_06885.
3) From the substrate of step 1: Acetyl-CoA => Acetyl-[acyl-carrier protein]. Reaction R01624. No gene is listed for this step.
4) Acetyl-[acyl-carrier protein] + Malonyl-[acyl-carrier protein] => Acetoacetyl-[acp]. Reaction R04355 (AYR62_06875), as in step 1 of reaction sequence 1.
Alternative to steps 3-4: Acetyl-CoA + Malonyl-[acyl-carrier protein] => Acetoacetyl-[acp]. Acetyl-CoA + Malonyl-[acyl-carrier protein] <=> Acetoacetyl-[acp] + CoA + CO2 (R10707, EC 2.3.1.180). Catalysed by 3-oxoacyl-[acyl-carrier-protein] synthase III: AYR62_06900.

## Further reactions
(S)-3-Hydroxyhexadecanoyl-CoA <=> 3-Oxopalmitoyl-CoA. (S)-3-Hydroxyhexadecanoyl-CoA + NAD+ <=> 3-Oxopalmitoyl-CoA + NADH + H+ (R04737, EC 1.1.1.35). Catalysed by 3-hydroxyacyl-CoA dehydrogenase: AYR62_01865, AYR62_03065, AYR62_13845.
(S)-3-Hydroxytetradecanoyl-CoA <=> 3-Oxotetradecanoyl-CoA. (S)-3-Hydroxytetradecanoyl-CoA + NAD+ <=> 3-Oxotetradecanoyl-CoA + NADH (R04739, EC 1.1.1.35). Catalysed by 3-hydroxyacyl-CoA dehydrogenase: AYR62_01865, AYR62_03065, AYR62_13845.
(S)-3-Hydroxydodecanoyl-CoA <=> 3-Oxododecanoyl-CoA. (S)-3-Hydroxydodecanoyl-CoA + NAD+ <=> 3-Oxododecanoyl-CoA + NADH + H+ (R04741, EC 1.1.1.35). Catalysed by 3-hydroxyacyl-CoA dehydrogenase: AYR62_01865, AYR62_03065, AYR62_13845.
(S)-Hydroxydecanoyl-CoA <=> 3-Oxodecanoyl-CoA. (S)-Hydroxydecanoyl-CoA + NAD+ <=> 3-Oxodecanoyl-CoA + NADH + H+ (R04743, EC 1.1.1.35). Catalysed by 3-hydroxyacyl-CoA dehydrogenase: AYR62_01865, AYR62_03065, AYR62_13845.
(S)-3-Hydroxyoctanoyl-CoA <=> 3-Oxooctanoyl-CoA. (S)-3-Hydroxyoctanoyl-CoA + NAD+ <=> 3-Oxooctanoyl-CoA + NADH + H+ (R04745, EC 1.1.1.35). Catalysed by 3-hydroxyacyl-CoA dehydrogenase: AYR62_01865, AYR62_03065, AYR62_13845.
(S)-Hydroxyhexanoyl-CoA <=> 3-Oxohexanoyl-CoA. (S)-Hydroxyhexanoyl-CoA + NAD+ <=> 3-Oxohexanoyl-CoA + NADH + H+ (R04748, EC 1.1.1.35). Catalysed by 3-hydroxyacyl-CoA dehydrogenase: AYR62_01865, AYR62_03065, AYR62_13845.
3-Oxohexanoyl-CoA <=> Butanoyl-CoA + Acetyl-CoA. Acetyl-CoA + Butanoyl-CoA <=> CoA + 3-Oxohexanoyl-CoA (R01177, EC 2.3.1.9). Catalysed by acetyl-CoA C-acetyltransferase: AYR62_14420.
(S)-3-Hydroxybutanoyl-CoA <=> Acetoacetyl-CoA. (S)-3-Hydroxybutanoyl-CoA + NAD+ <=> Acetoacetyl-CoA + NADH + H+ (R01975, EC 1.1.1.35). Catalysed by 3-hydroxyacyl-CoA dehydrogenase: AYR62_01865, AYR62_03065, AYR62_13845.
Acetoacetyl-CoA <=> Acetyl-CoA. 2 Acetyl-CoA <=> CoA + Acetoacetyl-CoA (R00238, EC 2.3.1.9). Catalysed by acetyl-CoA C-acetyltransferase: AYR62_14420.
Hexadecanoic acid => Palmitoyl-CoA. ATP + Hexadecanoic acid + CoA <=> AMP + Palmitoyl-CoA + Diphosphate (R01280, EC 6.2.1.3). Catalysed by long-chain-fatty-acid---CoA ligase: AYR62_08465.
Hexadecanoyl-[acp] => 3-Oxostearoyl-[acp]. Hexadecanoyl-[acp] + Malonyl-[acyl-carrier protein] <=> 3-Oxostearoyl-[acp] + Acyl-carrier protein + CO2 (R07762, EC 2.3.1.179). Catalysed by 3-oxoacyl-[acyl-carrier-protein] synthase II: AYR62_06875.
3-Oxostearoyl-[acp] => (3R)-3-Hydroxyoctadecanoyl-[acyl-carrier protein]. 3-Oxostearoyl-[acp] + NADPH + H+ <=> (3R)-3-Hydroxyoctadecanoyl-[acyl-carrier protein] + NADP+ (R07763, EC 1.1.1.100). Catalysed by 3-oxoacyl-[acyl-carrier protein] reductase: AYR62_06880, AYR62_11670.
(3R)-3-Hydroxyoctadecanoyl-[acyl-carrier protein] => (2E)-Octadecenoyl-[acp]. (3R)-3-Hydroxyoctadecanoyl-[acyl-carrier protein] <=> (2E)-Octadecenoyl-[acp] + H2O (R07764, EC 2.3.1.-, 4.2.1.-). Catalysed by 3-hydroxyacyl-[acyl-carrier-protein] dehydratase: AYR62_06865, AYR62_06910.
(2E)-Octadecenoyl-[acp] => Octadecanoyl-[acyl-carrier protein]. (2E)-Octadecenoyl-[acp] + NADH + H+ <=> Octadecanoyl-[acyl-carrier protein] + NAD+ (R07765, EC 1.3.1.9). Catalysed by enoyl-[acyl-carrier protein] reductase I: AYR62_02035; enoyl-[acyl-carrier protein] reductase II: AYR62_06890.

Name of this pathway: Fatty acid metabolism - Secundilactobacillus paracollinoides
KEGG pathway lpd01212
Class: Pathway map

## Modules complete in this genome
beta-Oxidation, acyl-CoA synthesis (M00086)
Fatty acid biosynthesis, initiation (M00082)
Fatty acid biosynthesis, elongation (M00083)
